L_lactis_3A (DriesClose/Validation-PaRMMoSaHN): pyrimidine ribonucleosides salvage I
Organism: an organism or community that the file does not name
22 reactions and 1 gene.

reaction | equation | compartment | EC | gene rule | PMID
rxn00365_c0: ATP:cytidine 5'-phosphotransferase | ATP + Cytidine => H+ + ADP + CMP | cytosol | 2.7.1.48 | EABAIN_08955 | -
rxn00368_c0: UTP:cytidine 5'-phosphotransferase | UTP + Cytidine => H+ + UDP + CMP | cytosol | 2.7.1.48 | EABAIN_08955 | -
rxn00369_c0: GTP:cytidine 5'-phosphotransferase | GTP + Cytidine => H+ + GDP + CMP | cytosol | 2.7.1.48 | EABAIN_08955 | -
rxn00707_c0: ITP:cytidine 5'-phosphotransferase | Cytidine + ITP => H+ + CMP + IDP | cytosol | 2.7.1.48 | EABAIN_08955 | -
rxn01128_c0: dATP:cytidine 5'-phosphotransferase | Cytidine + dATP => H+ + CMP + dADP | cytosol | 2.7.1.48 | EABAIN_08955 | -
rxn01368_c0: Cytidine aminohydrolase | H2O + H+ + Cytidine => NH3 + Uridine | cytosol | 3.5.4.5, 3.5.4.14 | - | -
rxn00709_c0: ATP:uridine 5'-phosphotransferase | ATP + Uridine => H+ + ADP + UMP | cytosol | 2.7.1.48 | EABAIN_08955 | -
rxn00712_c0: UTP:uridine 5'-phosphotransferase | UTP + Uridine => H+ + UDP + UMP | cytosol | 2.7.1.48 | EABAIN_08955 | -
rxn00713_c0: GTP:uridine 5'-phosphotransferase | GTP + Uridine => H+ + UMP + GDP | cytosol | 2.7.1.48 | EABAIN_08955 | -
rxn00715_c0: ITP:uridine 5'-phosphotransferase | ITP + Uridine => H+ + UMP + IDP | cytosol | 2.7.1.48 | EABAIN_08955 | -
rxn01129_c0: dATP:uridine 5'-phosphotransferase | Uridine + dATP => H+ + UMP + dADP | cytosol | 2.7.1.48 | EABAIN_08955 | -
rxn01370_c0: dGTP:uridine 5'-phosphotransferase | Uridine + dGTP => H+ + UMP + dGDP | cytosol | 2.7.1.48 | EABAIN_08955 | -
rxn01516_c0: dTTP:uridine 5'-phosphotransferase | Uridine + TTP => H+ + UMP + dTDP | cytosol | 2.7.1.48 | EABAIN_08955 | -
rxn01674_c0: dCTP:uridine 5'-phosphotransferase | Uridine + dCTP => H+ + UMP + dCDP | cytosol | 2.7.1.48 | EABAIN_08955 | -
rxn01679_c0: dUTP:uridine 5'-phosphotransferase | Uridine + dUTP => H+ + UMP + dUDP | cytosol | 2.7.1.48 | EABAIN_08955 | -
rxn01510_c0: dGTP:cytidine 5'-phosphotransferase | Cytidine + dGTP => H+ + CMP + dGDP | cytosol | 2.7.1.48 | EABAIN_08955 | -
rxn01515_c0: dTTP:cytidine 5'-phosphotransferase | Cytidine + TTP => H+ + CMP + dTDP | cytosol | 2.7.1.48 | EABAIN_08955 | -
rxn01705_c0: dCTP:cytidine 5'-phosphotransferase | Cytidine + dCTP => H+ + CMP + dCDP | cytosol | 2.7.1.48 | EABAIN_08955 | -
rxn01706_c0: dUTP:cytidine 5'-phosphotransferase | Cytidine + dUTP => H+ + CMP + dUDP | cytosol | 2.7.1.48 | EABAIN_08955 | -
rxn01800_c0: Deoxycytidine aminohydrolase | H2O + H+ + Deoxycytidine => NH3 + Deoxyuridine | cytosol | 3.5.4.5, 3.5.4.14 | - | -
rxn11749_c0: 5'-deoxy-5-fluorocytidine aminohydrolase | H2O + H+ + 5'-Deoxy-5-fluorocytidine => NH3 + Doxifluridine | cytosol | 3.5.4.5, 3.5.4.14 | - | -
rxn11760_c0: ATP:5-fluorouridine 5'-phosphotransferase | ATP + 5-Fluorouridine => ADP + 5-Fluorouridine monophosphate | cytosol | 2.7.1.48 | EABAIN_08955 | -